GDP-mannose biosynthesis in an organism or community that the file does not name
Subsystem of GCA_003086375-draft (mjrimon/Sulfolobus-panGEM), a genome-scale metabolic model of an organism or community that the file does not name. It holds 7 reactions and 1 gene.

- D-glucose-6-phosphate <-> D-fructose-6-phosphate in the cytosol. D-glucose-6-phosphate aldose-ketose-isomerase (EC 5.3.1.9), encoded by PVU71146.1.
- D-mannose-6-phosphate <-> D-fructose-6-phosphate in the cytosol. D-mannose-6-phosphate aldose-ketose-isomerase (EC 5.3.1.8), encoded by PVU71146.1.
- beta-D-Glucose 6-phosphate <-> D-fructose-6-phosphate in the cytosol. beta-D-Glucose 6-phosphate ketol-isomerase (EC 5.3.1.9), encoded by PVU71146.1.
- D-mannose-6-phosphate <-> D-Mannose1-phosphate in the cytosol. D-Mannose 6-phosphate 1,6-phosphomutase (EC 5.4.2.8, 2.7.5.7), encoded by PVU71146.1.
- D-glucose-6-phosphate <-> beta-D-Glucose 6-phosphate in the cytosol. alpha-D-Glucose 6-phosphate ketol-isomerase (EC 5.3.1.9), encoded by PVU71146.1.
- D-mannose-6-phosphate <-> 6-O-phosphonato-beta-D-fructofuranose in the cytosol. D-mannose-6-phosphate aldose-ketose-isomerase (EC 5.3.1.8), encoded by PVU71146.1.
- 6-O-phosphonato-alpha-D-glucopyranose <-> 6-O-phosphonato-beta-D-fructofuranose in the cytosol. alpha-D-Glucose 6-phosphate ketol-isomerase (EC 5.3.1.9), encoded by PVU71146.1.